Organism: Mus musculus
Category: Metabolic
Propagated by homology from PW018741

## Reactions and transport
1. NADH + Dihydroxyacetone phosphate + Hydrogen Ion => NAD + Glycerol 3-phosphate; enzyme: Glycerol-3-phosphate dehydrogenase [NAD(+)], cytoplasmic (Gpd1)
2. Palmityl-CoA + Glycerol 3-phosphate => Coenzyme A + LPA(16:0/0:0); enzyme: Glycerol-3-phosphate acyltransferase 1, mitochondrial (Gpam)
3. Transport: LPA(16:0/0:0) [Mitochondrial Outer Membrane] => LPA(16:0/0:0) [Endoplasmic Reticulum Membrane]
4. Gondoyl-CoA + LPA(16:0/0:0) => Coenzyme A + PA(16:0/20:1(11Z)); enzyme: 1-acyl-sn-glycerol-3-phosphate acyltransferase beta (Agpat2)
5. Water + PA(16:0/20:1(11Z)) => DG(16:0/20:1(11Z)/0:0) + Phosphate; enzyme: Phosphatidate phosphatase LPIN1 (Lpin1)
6. DG(16:0/20:1(11Z)/0:0) + Docosadienoyl-CoA => Coenzyme A + TG(16:0/20:1(11Z)/22:2(13Z,16Z)); enzyme: Diacylglycerol O-acyltransferase 1 (Dgat1)

## Linked pathways
Glycolysis via Dihydroxyacetone phosphate

## Proteins
Diacylglycerol O-acyltransferase 1 (Dgat1, Q9Z2A7); Glycerol-3-phosphate acyltransferase 1, mitochondrial (Gpam, Q61586); Phosphatidate phosphatase LPIN1 (Lpin1, Q91ZP3); 1-acyl-sn-glycerol-3-phosphate acyltransferase beta (Agpat2, Q8K3K7); Glycerol-3-phosphate dehydrogenase [NAD(+)], cytoplasmic (Gpd1, P13707)

## Metabolites
Coenzyme A; DG(16:0/20:1(11Z)/0:0); Dihydroxyacetone phosphate; Docosadienoyl-CoA; Glycerol 3-phosphate; Gondoyl-CoA; Hydrogen Ion; LPA(16:0/0:0); NAD; NADH; PA(16:0/20:1(11Z)); Palmityl-CoA; Phosphate; TG(16:0/20:1(11Z)/22:2(13Z,16Z)); Water

## Description
A triglyceride (TG, triacylglycerol, TAG, or triacylglyceride) is an ester derived from glycerol and three fatty acids. Triglycerides are the main constituents of body fat in humans and other animals, as well as vegetable fat. They are also present in the blood to enable the bidirectional transference of adipose fat and blood glucose from the liver, and are a major component of human skin oils (Wikipedia). De novo biosynthesis of triglycerides is also known as the phosphatidic acid pathway, and it is mainly associated with the liver and adipose tissue. All membrane-localized enzymes are coloured dark green in the image. First, dihydroxyacetone phosphate (or glycerone phosphate) from glycolysis is used by the cytosolic enzyme glycerol-3-phosphate dehydrogenase [NAD(+)] to synthesize sn-glycerol 3-phosphate. Second, the mitochondrial outer membrane enzyme glycerol-3-phosphate acyltransferase esterifies an acyl-group to the sn-1 position of sn-glycerol 3-phosphate to form 1-acyl-sn-glycerol 3-phosphate (lysophosphatidic acid or LPA). The next three steps are localized to the endoplasmic reticulum membrane. The enzyme 1-acyl-sn-glycerol-3-phosphate acyltransferase converts LPA into phosphatidic acid (1,2-diacyl-sn-glycerol 3-phosphate) by esterifying an acyl-group to the sn-2 position of the glycerol backbone. Next, magnesium-dependent phosphatidate phosphatase catalyzes the conversion of phosphatidic acid into diacylglycerol. Last, the enzyme diacylglycerol O-acyltransferase synthesizes triacylglycerol from diacylglycerol and a fatty acyl-CoA.

## References
PMID 8944226

Pathway: De Novo Triacylglycerol Biosynthesis TG(16:0/20:1(11Z)/22:2(13Z,16Z)) (SMP0065345, PW066355)